Path2Models BMID000000141637: Ether lipid metabolism
Organism: Escherichia coli 'BL21-Gold(DE3)pLysS AG'
4 reactions and 1 gene.
The model assigns no subsystems; reactions are grouped by the KEGG pathway of their KEGG reaction, so a group may be only a fragment of its pathway. Arrows are two-way because the pipeline did not curate directions.

- 1-alkyl-sn-glycero-3-phosphocholine + fatty acid anion ⇌ 2-acyl-1-alkyl-sn-glycero-3-phosphocholine + H2O in the intracellular. Plasmanylcholine 2-acylhydrolase (EC 3.1.1.4), encoded by ECBD_4217.
- 1-alkyl-sn-glycero-3-phosphocholine + acyl-CoA ⇌ CoA + 2-acyl-1-alkyl-sn-glycero-3-phosphocholine in the intracellular. Acyl-CoA:1-alkyl-sn-glycero-3-phosphocholine O-acyltransferase (EC 2.3.1.23, 2.3.1.63), encoded by ECBD_4217.
- 1-(alk-1-enyl)-sn-glycero-3-phosphoethanolamine + fatty acid anion ⇌ 1-(alk-1-enyl)-2-acyl-sn-glycero-3-phosphoethanolamine + H2O in the intracellular. Plasmenylethanolamine 2-acylhydrolase (EC 3.1.1.4), encoded by ECBD_4217.
- CoA + 1-(alk-1-enyl)-2-acyl-sn-glycero-3-phosphoethanolamine ⇌ acyl-CoA + 1-(alk-1-enyl)-sn-glycero-3-phosphoethanolamine in the intracellular. Acyl-CoA:1-alkenylglycerophosphoethanolamine O-acyltransferase (EC 2.3.1.121), encoded by ECBD_4217.